Pathway: Homologous recombination - Bifidobacterium longum subsp. infantis ATCC 15697 (JGI)
KEGG pathway bln03440
Organism: Bifidobacterium longum subsp. infantis ATCC 15697 (JGI) (Prokaryotes > Bacteria > Actinomycetota > Bifidobacterium)
Genes are placed on KEGG's reference pathway by orthology. The organism may not use every step.
Class: Genetic Information Processing > Replication and repair

## Genes
* Blon_0235: single-strand binding protein [K03111]
* Blon_1505: single-strand binding protein [K03111]
* Blon_1791: single-strand binding protein [K03111]
* Blon_0004: DNA replication and repair protein RecF [K03629]
* Blon_0782: DNA repair protein RecO [K03584]
* Blon_0161: recombination protein RecR [K06187]
* Blon_0949: recA protein [K03553]
* Blon_1157: Holliday junction DNA helicase RuvA [K03550]
* Blon_1158: Holliday junction DNA helicase RuvB [K03551; EC 5.6.2.4]
* Blon_1156: crossover junction endodeoxyribonuclease RuvC [K01159; EC 3.1.21.10]
* Blon_0051: putative transcriptional regulator [K03655; EC 5.6.2.4]
* Blon_0184: putative transcriptional regulator [K03655; EC 5.6.2.4]
* Blon_0339: DEAD/DEAH box helicase domain protein [K03655; EC 5.6.2.4]
* Blon_1628: putative transcriptional regulator [K03655; EC 5.6.2.4]
* Blon_2117: putative transcriptional regulator [K03655; EC 5.6.2.4]
* Blon_0808: DNA polymerase III, alpha subunit [K02337; EC 2.7.7.7]
* Blon_0817: DNA polymerase III, alpha subunit [K02337; EC 2.7.7.7]
* Blon_0003: DNA polymerase III, beta subunit [K02338; EC 2.7.7.7]
* Blon_1249: DNA polymerase III, beta subunit [K02338; EC 2.7.7.7]
* Blon_0160: DNA polymerase III, subunits gamma and tau [K02343; EC 2.7.7.7]
* Blon_1015: DNA polymerase III, delta subunit [K02340; EC 2.7.7.7]
* Blon_0175: AAA ATPase [K02341; EC 2.7.7.7]
* Blon_0741: DNA polymerase III, epsilon subunit [K02342; EC 2.7.7.7]
* Blon_2131: primosome assembly protein PriA [K04066; EC 5.6.2.4]
